AGORA2 Escherichia coli OK1180: Terpenoid backbone biosynthesis
Organism: Escherichia coli OK1180
16 reactions and 9 genes.

1. 1-deoxy-D-xylulose 5-phosphate synthase, EC 4.1.3.37
   Glyceraldehyde 3-phosphate + H+ + Pyruvate -> CO2 + 1-deoxy-D-xylulose 5-phosphate  (cytosol)
   Genes: 670904.4.2740.peg

2. 1-deoxy-D-xylulose reductoisomerase, reversible, EC 1.1.1.267
   1-deoxy-D-xylulose 5-phosphate + H+ + NADPH <-> 2-C-methyl-D-erythritol 4-phosphate + NADP+  (cytosol)
   Genes: ECOK1180_RS03160

3. 2-C-methyl-D-erythritol 4-phosphate cytidylyltransferase, EC 2.7.7.60
   2-C-methyl-D-erythritol 4-phosphate + CTP + H+ -> 4-(cytidine 5-diphospho)-2-C-methyl-D-erythritol + Diphosphate  (cytosol)
   Genes: ECOK1180_RS21880

4. 4-(cytidine 5-diphospho)-2-C-methyl-D-erythritol kinase, EC 2.7.1.148
   4-(cytidine 5-diphospho)-2-C-methyl-D-erythritol + ATP -> 2-phospho-4-(cytidine 5-diphospho)-2-C-methyl-D-erythritol + ADP + H+  (cytosol)
   Genes: ECOK1180_RS17305

5. 2-C-methyl-D-erythritol 2,4-cyclodiphosphate synthase, EC 4.6.1.12
   2-phospho-4-(cytidine 5-diphospho)-2-C-methyl-D-erythritol -> 2-C-methyl-D-erythritol 2,4-cyclodiphosphate + CMP  (cytosol)
   Genes: ECOK1180_RS21885

6. 2C-methyl-D-erythritol 2,4 cyclodiphosphate dehydratase, EC 1.17.7.1
   2-C-methyl-D-erythritol 2,4-cyclodiphosphate + NADH -> 1-hydroxy-2-methyl-2-(E)-butenyl 4-diphosphate + H2O + NAD+  (cytosol)
   Genes: ECOK1180_RS08975

7. 1-hydroxy-2-methyl-2-(E)-butenyl 4-diphosphate reductase (dmpp), EC 1.17.1.2
   1-hydroxy-2-methyl-2-(E)-butenyl 4-diphosphate + H+ + NADH -> Dimethylallyl diphosphate + H2O + NAD+  (cytosol)
   Genes: ECOK1180_RS03840

8. 4-hydroxy-3-methylbut-2-enyl diphosphate reductase (NADP), reversible, EC 1.17.1.2
   1-hydroxy-2-methyl-2-(E)-butenyl 4-diphosphate + H+ + NADPH <-> Dimethylallyl diphosphate + H2O + NADP+  (cytosol)
   Genes: ECOK1180_RS03840

9. 1-hydroxy-2-methyl-2-(E)-butenyl 4-diphosphate reductase (ipdp), EC 1.17.1.2
   1-hydroxy-2-methyl-2-(E)-butenyl 4-diphosphate + H+ + NADH -> H2O + Isopentenyl diphosphate + NAD+  (cytosol)
   Genes: ECOK1180_RS03840

10. geranylgeranyltranstransferase, EC 2.5.1.81
   2-trans,6-trans,10-trans-geranylgeranyl diphosphate(3-) + Isopentenyl diphosphate -> all-trans-Pentaprenyl diphosphate + Diphosphate  (cytosol)
   Genes: ECOK1180_RS15465

11. trans-pentaprenyltranstransferase, EC 2.5.1.90
   Isopentenyl diphosphate + all-trans-Pentaprenyl diphosphate -> all-trans-Hexaprenyl diphosphate + Diphosphate  (cytosol)
   Genes: ECOK1180_RS15465

12. trans-hexaprenyltranstransferase, EC 2.5.1.30
   all-trans-Hexaprenyl diphosphate + Isopentenyl diphosphate -> all-trans-Heptaprenyl diphosphate + Diphosphate  (cytosol)
   Genes: ECOK1180_RS15465

13. all-trans-Heptaprenyltransferase, EC 2.5.1.90
   all-trans-Heptaprenyl diphosphate + Isopentenyl diphosphate -> all-trans-Octaprenyl diphosphate + Diphosphate  (cytosol)
   Genes: ECOK1180_RS15465

14. prenyl transferase, EC 2.5.1.30
   Farnesyl diphosphate + 4 Isopentenyl diphosphate -> all-trans-Heptaprenyl diphosphate + 4 Diphosphate  (cytosol)

15. isopentenyl-diphosphateNAD(P)+ oxidoreductase, EC 1.17.1.2
   1-hydroxy-2-methyl-2-(E)-butenyl 4-diphosphate + H+ + NADPH -> H2O + Isopentenyl diphosphate + NADP+  (cytosol)
   Genes: ECOK1180_RS03840

16. solanesyl-diphosphate:4-hydroxybenzoate nonaprenyltransferase
   4-hydroxybenzoate + all-trans-Nonaprenyl diphosphate; solanesyl diphosphate <-> Nonaprenyl-4-hydroxybenzoate + Diphosphate  (cytosol)
   Genes: ECOK1180_RS09725

Genes: ECOK1180_RS17305, ECOK1180_RS03840, ECOK1180_RS03160, 670904.4.2740.peg, ECOK1180_RS15465, ECOK1180_RS08975, ECOK1180_RS21885, ECOK1180_RS21880, ECOK1180_RS09725